A KEGG organism pathway
Organism: Gordonia terrae (Prokaryotes > Bacteria > Actinomycetota > Gordonia)
Derived from the reference map by orthology, which does not show that the pathway is active here.

## Reaction sequence 1 (genes listed for only part of it)
(1) Catechol => 2-Hydroxymuconate semialdehyde. Reaction R00816. No gene is listed for this step.
(2) 2-Hydroxymuconate semialdehyde => 2-Hydroxymuconate. 2-Hydroxymuconate semialdehyde + NAD+ + H2O <=> 2-Hydroxymuconate + NADH + H+ (R02762, EC 1.2.1.85). Catalysed by aminomuconate-semialdehyde/2-hydroxymuconate-6-semialdehyde dehydrogenase: BCM27_21885.
(3) 2-Hydroxymuconate <=> gamma-Oxalocrotonate (R03966, EC 5.3.2.6). Catalysed by 4-oxalocrotonate tautomerase: BCM27_15125, BCM27_21910.
(4) gamma-Oxalocrotonate => 2-Hydroxy-2,4-pentadienoate. gamma-Oxalocrotonate <=> 2-Hydroxy-2,4-pentadienoate + CO2 (R02602, EC 4.1.1.77). Catalysed by 2-oxo-3-hexenedioate decarboxylase: BCM27_21915.
(5) 2-Hydroxy-2,4-pentadienoate => 4-Hydroxy-2-oxopentanoate. 2-Hydroxy-2,4-pentadienoate + H2O <=> 4-Hydroxy-2-oxopentanoate (R02601, EC 4.2.1.80). Catalysed by 2-keto-4-pentenoate hydratase: BCM27_05040, BCM27_21920.
(6) 4-Hydroxy-2-oxopentanoate => Pyruvate + Acetaldehyde. Acetaldehyde + Pyruvate <=> 4-Hydroxy-2-oxopentanoate (R00750, EC 4.1.3.39). Catalysed by 4-hydroxy 2-oxovalerate aldolase: BCM27_05050, BCM27_21880.
(7) Acetaldehyde => Acetyl-CoA. Acetaldehyde + CoA + NAD+ <=> Acetyl-CoA + NADH + H+ (R00228, EC 1.2.1.10). Catalysed by acetaldehyde dehydrogenase: BCM27_05045, BCM27_21875.
(8) New starting compound: 4-Methylcatechol => 2-Hydroxy-5-methyl-cis,cis-muconic semialdehyde. Reaction R05295. No gene is listed for this step.
(9) 2-Hydroxy-5-methyl-cis,cis-muconic semialdehyde => 2-Hydroxy-5-methyl-cis,cis-muconate. 2-Hydroxy-5-methyl-cis,cis-muconic semialdehyde + NAD+ + H2O <=> 2-Hydroxy-5-methyl-cis,cis-muconate + NADH + H+ (R05353, EC 1.2.1.85). Catalysed by aminomuconate-semialdehyde/2-hydroxymuconate-6-semialdehyde dehydrogenase: BCM27_21885.
(10) 2-Hydroxy-5-methyl-cis,cis-muconate <=> 2-Oxo-5-methyl-cis-muconate (R05389, EC 5.3.2.6). Catalysed by 4-oxalocrotonate tautomerase: BCM27_15125, BCM27_21910.
(11) 2-Oxo-5-methyl-cis-muconate => 2-Hydroxy-cis-hex-2,4-dienoate. 2-Oxo-5-methyl-cis-muconate <=> 2-Hydroxy-cis-hex-2,4-dienoate + CO2 (R05374, EC 4.1.1.77). Catalysed by 2-oxo-3-hexenedioate decarboxylase: BCM27_21915.
(12) 2-Hydroxy-cis-hex-2,4-dienoate => 4-Hydroxy-2-oxohexanoic acid. Reaction R05864. No gene is listed for this step.
(13) 4-Hydroxy-2-oxohexanoic acid => Pyruvate + Propanal. Reaction R05298. No gene is listed for this step.
(14) Propanal => Propanoyl-CoA. Reaction R09097. No gene is listed for this step.

## Reaction sequence 2 (genes listed for only part of it)
(1) Benzoate => (1R,6S)-1,6-Dihydroxycyclohexa-2,4-diene-1-carboxylate. Benzoate + NADH + H+ + Oxygen <=> (1R,6S)-1,6-Dihydroxycyclohexa-2,4-diene-1-carboxylate + NAD+ (R05621, EC 1.14.12.10). Catalysed by benzoate/toluate 1,2-dioxygenase subunit alpha: BCM27_21590; benzoate/toluate 1,2-dioxygenase subunit beta: BCM27_21595; benzoate/toluate 1,2-dioxygenase reductase component: BCM27_21600.
(2) (1R,6S)-1,6-Dihydroxycyclohexa-2,4-diene-1-carboxylate => Catechol. Reaction R00813. No gene is listed for this step.
(3) New starting compound: Toluate => cis-1,2-Dihydroxy-4-methylcyclohexa-3,5-diene-1-carboxylate. Toluate + Oxygen + NADH + H+ <=> cis-1,2-Dihydroxy-4-methylcyclohexa-3,5-diene-1-carboxylate + NAD+ (R05290, EC 1.14.12.-). Catalysed by benzoate/toluate 1,2-dioxygenase subunit alpha: BCM27_21590; benzoate/toluate 1,2-dioxygenase subunit beta: BCM27_21595; benzoate/toluate 1,2-dioxygenase reductase component: BCM27_21600.
(4) cis-1,2-Dihydroxy-4-methylcyclohexa-3,5-diene-1-carboxylate => 4-Methylcatechol. Reaction R05292. No gene is listed for this step.
(5) New starting compound: o-Toluate => 1,2-Dihydroxy-6-methylcyclohexa-3,5-dienecarboxylate. o-Toluate + Oxygen + NADH + H+ <=> 1,2-Dihydroxy-6-methylcyclohexa-3,5-dienecarboxylate + NAD+ (R05428, EC 1.14.12.-). Catalysed by benzoate/toluate 1,2-dioxygenase subunit alpha: BCM27_21590; benzoate/toluate 1,2-dioxygenase subunit beta: BCM27_21595; benzoate/toluate 1,2-dioxygenase reductase component: BCM27_21600.
(6) 1,2-Dihydroxy-6-methylcyclohexa-3,5-dienecarboxylate => 2,3-Dihydroxytoluene. Reaction R05314. No gene is listed for this step.
(7) New starting compound: m-Methylbenzoate => 1,6-Dihydroxy-5-methylcyclohexa-2,4-dienecarboxylate. m-Methylbenzoate + NADH + Oxygen + H+ <=> 1,6-Dihydroxy-5-methylcyclohexa-2,4-dienecarboxylate + NAD+ (R05665, EC 1.14.12.-). Catalysed by benzoate/toluate 1,2-dioxygenase subunit alpha: BCM27_21590; benzoate/toluate 1,2-dioxygenase subunit beta: BCM27_21595; benzoate/toluate 1,2-dioxygenase reductase component: BCM27_21600.
(8) 1,6-Dihydroxy-5-methylcyclohexa-2,4-dienecarboxylate => 2,3-Dihydroxytoluene. Reaction R05309. No gene is listed for this step.

## Reaction sequence 3 (genes listed for only part of it)
(1) Catechol => cis,cis-Muconate. Catechol + Oxygen <=> cis,cis-Muconate (R00817, EC 1.13.11.1). Catalysed by catechol 1,2-dioxygenase: BCM27_21575.
(2) cis,cis-Muconate => (S)-5-Oxo-2,5-dihydrofuran-2-acetate. Reaction R06989. No gene is listed for this step.
(3) (S)-5-Oxo-2,5-dihydrofuran-2-acetate <=> 2-Oxo-2,3-dihydrofuran-5-acetate (R06990, EC 5.3.3.4). Catalysed by muconolactone D-isomerase: BCM27_21570.
(4) 2-Oxo-2,3-dihydrofuran-5-acetate => 3-Oxoadipate. 2-Oxo-2,3-dihydrofuran-5-acetate + H2O <=> 3-Oxoadipate (R02991, EC 3.1.1.24). Catalysed by 3-oxoadipate enol-lactonase: BCM27_17555, BCM27_21635.

## Further reactions
* trans-Cinnamate => cis-3-(3-Carboxyethenyl)-3,5-cyclohexadiene-1,2-diol. trans-Cinnamate + Oxygen + NADH + H+ <=> cis-3-(3-Carboxyethenyl)-3,5-cyclohexadiene-1,2-diol + NAD+ (R06783, EC 1.14.12.19). Catalysed by 3-phenylpropionate/trans-cinnamate dioxygenase ferredoxin reductase component: BCM27_00590, BCM27_02675, BCM27_14980.
* 4-Methylbenzyl alcohol => p-Tolualdehyde. 4-Methylbenzyl alcohol + NAD+ <=> p-Tolualdehyde + NADH + H+ (R05282, EC 1.1.1.90). Catalysed by aryl-alcohol dehydrogenase: BCM27_04520.
* 2-Methylbenzyl alcohol => 2-Methylbenzaldehyde. 2-Methylbenzyl alcohol + NAD+ <=> 2-Methylbenzaldehyde + NADH + H+ (R05348, EC 1.1.1.90). Catalysed by aryl-alcohol dehydrogenase: BCM27_04520.
* 3-Methylbenzyl alcohol => 3-Methylbenzaldehyde. 3-Methylbenzyl alcohol + NAD+ <=> 3-Methylbenzaldehyde + NADH + H+ (R05347, EC 1.1.1.90). Catalysed by aryl-alcohol dehydrogenase: BCM27_04520.
* Benzyl alcohol => Benzaldehyde. Benzyl alcohol + NAD+ <=> Benzaldehyde + NADH + H+ (R01763, EC 1.1.1.90). Catalysed by aryl-alcohol dehydrogenase: BCM27_04520.
* 4-Methylcatechol => 3-Methyl-cis,cis-hexadienedioate. 4-Methylcatechol + Oxygen <=> 3-Methyl-cis,cis-hexadienedioate (R05299, EC 1.13.11.1). Catalysed by catechol 1,2-dioxygenase: BCM27_21575.
* Toluate => cis-1,2-Dihydroxy-4-methylcyclohexa-3,5-diene-1-carboxylate. Toluate + Oxygen + NADPH + H+ <=> cis-1,2-Dihydroxy-4-methylcyclohexa-3,5-diene-1-carboxylate + NADP+ (R05291, EC 1.14.12.-). Catalysed by benzoate/toluate 1,2-dioxygenase subunit alpha: BCM27_21590; benzoate/toluate 1,2-dioxygenase subunit beta: BCM27_21595; benzoate/toluate 1,2-dioxygenase reductase component: BCM27_21600.
* 2-Carboxy-2,5-dihydro-5-oxofuran-2-acetate => 2-Oxo-2,3-dihydrofuran-5-acetate. 2-Carboxy-2,5-dihydro-5-oxofuran-2-acetate <=> 2-Oxo-2,3-dihydrofuran-5-acetate + CO2 (R03470, EC 4.1.1.44). Catalysed by 4-carboxymuconolactone decarboxylase: BCM27_19840.
* Benzoate => (1R,6S)-1,6-Dihydroxycyclohexa-2,4-diene-1-carboxylate. Benzoate + NADPH + H+ + Oxygen <=> (1R,6S)-1,6-Dihydroxycyclohexa-2,4-diene-1-carboxylate + NADP+ (R05622, EC 1.14.12.10). Catalysed by benzoate/toluate 1,2-dioxygenase subunit alpha: BCM27_21590; benzoate/toluate 1,2-dioxygenase subunit beta: BCM27_21595; benzoate/toluate 1,2-dioxygenase reductase component: BCM27_21600.
* epsilon-Caprolactone => 6-Hydroxyhexanoic acid. epsilon-Caprolactone + H2O <=> 6-Hydroxyhexanoic acid (R03751, EC 3.1.1.83). Catalysed by epsilon-lactone hydrolase: BCM27_16265.
* 3,4-Dihydroxy-9,10-secoandrosta-1,3,5(10)-triene-9,17-dione => 3-Hydroxy-5,9,17-trioxo-4,5:9,10-disecoandrosta-1(10),2-dien-4-oate. 3,4-Dihydroxy-9,10-secoandrosta-1,3,5(10)-triene-9,17-dione + Oxygen <=> 3-Hydroxy-5,9,17-trioxo-4,5:9,10-disecoandrosta-1(10),2-dien-4-oate (R04597, EC 1.13.11.25). Catalysed by 3,4-dihydroxy-9,10-secoandrosta-1,3,5(10)-triene-9,17-dione 4,5-dioxygenase: BCM27_04770, BCM27_05115.
* (4R,7R)-4-Isopropenyl-7-methyl-2-oxo-oxepanone => (3R)-6-Hydroxy-3-isopropenyl-heptanoate. (4R,7R)-4-Isopropenyl-7-methyl-2-oxo-oxepanone + H2O <=> (3R)-6-Hydroxy-3-isopropenyl-heptanoate (R06390, EC 3.1.1.83). Catalysed by epsilon-lactone hydrolase: BCM27_16265.
* Phenylpropanoate => cis-3-(Carboxy-ethyl)-3,5-cyclo-hexadiene-1,2-diol. Phenylpropanoate + Oxygen + NADH + H+ <=> cis-3-(Carboxy-ethyl)-3,5-cyclo-hexadiene-1,2-diol + NAD+ (R06782, EC 1.14.12.19). Catalysed by 3-phenylpropionate/trans-cinnamate dioxygenase ferredoxin reductase component: BCM27_00590, BCM27_02675, BCM27_14980.
* 1-Hydroxymethylnaphthalene => 1-Naphthaldehyde. 1-Hydroxymethylnaphthalene + NAD+ <=> 1-Naphthaldehyde + NADH + H+ (R06917, EC 1.1.1.1). Catalysed by S-(hydroxymethyl)glutathione dehydrogenase / alcohol dehydrogenase: BCM27_12880, BCM27_16030; alcohol dehydrogenase, propanol-preferring: BCM27_04430, BCM27_04540, BCM27_13390.
* (2-Naphthyl)methanol => 2-Naphthaldehyde. (2-Naphthyl)methanol + NAD+ <=> 2-Naphthaldehyde + NADH + H+ (R06927, EC 1.1.1.1). Catalysed by S-(hydroxymethyl)glutathione dehydrogenase / alcohol dehydrogenase: BCM27_12880, BCM27_16030; alcohol dehydrogenase, propanol-preferring: BCM27_04430, BCM27_04540, BCM27_13390.
* 2-Fluorobenzoate => 6-Fluorocyclohexadiene-cis,cis-1,2-diol-1-carboxylate. 2-Fluorobenzoate + NADH + H+ + Oxygen <=> 6-Fluorocyclohexadiene-cis,cis-1,2-diol-1-carboxylate + NAD+ (R08101, EC 1.14.12.10). Catalysed by benzoate/toluate 1,2-dioxygenase subunit alpha: BCM27_21590; benzoate/toluate 1,2-dioxygenase subunit beta: BCM27_21595; benzoate/toluate 1,2-dioxygenase reductase component: BCM27_21600.
* 3-Fluorobenzoate => 5-Fluorocyclohexadiene-cis,cis-1,2-diol-1-carboxylate. 3-Fluorobenzoate + NADH + H+ + Oxygen <=> 5-Fluorocyclohexadiene-cis,cis-1,2-diol-1-carboxylate + NAD+ (R08109, EC 1.14.12.10). Catalysed by benzoate/toluate 1,2-dioxygenase subunit alpha: BCM27_21590; benzoate/toluate 1,2-dioxygenase subunit beta: BCM27_21595; benzoate/toluate 1,2-dioxygenase reductase component: BCM27_21600.
* 4-Fluorobenzoate => 4-Fluorocyclohexadiene-cis,cis-1,2-diol-1-carboxylate. 4-Fluorobenzoate + NADH + H+ + Oxygen <=> 4-Fluorocyclohexadiene-cis,cis-1,2-diol-1-carboxylate + NAD+ (R08110, EC 1.14.12.10). Catalysed by benzoate/toluate 1,2-dioxygenase subunit alpha: BCM27_21590; benzoate/toluate 1,2-dioxygenase subunit beta: BCM27_21595; benzoate/toluate 1,2-dioxygenase reductase component: BCM27_21600.

This pathway is Degradation of aromatic compounds - Gordonia terrae.
KEGG pathway gta01220
Class: Pathway map

Microorganisms are known to be capable of degrading diverse chemical substances including man-made chemicals in the environment that are mostly aromatic compounds. This diagram illustrates combination patterns of reaction modules for biodegradation of aromatic compounds, consisting of three main types of ring dihydroxylation modules, followed by meta- or ortho-cleavage modules, together with an optional preprocessing module for converting methyl group to carboxyl group on the aromatic ring.
